Dethiosulfovibrio_0 (cgj-tang/MAMBO_MCMC_run): Pentose and glucuronate interconversions
Organism: Dethiosulfovibrio peptidovorans DSM 11002
6 reactions and 7 genes.
The model file names no subsystems; reactions are grouped by the subsystem or pathway that their identifiers have in BiGG, VMH, KEGG or MetaCyc, so a group may be only a fragment of its pathway.

1. ATP:D-ribulose 5-phosphotransferase, EC 2.7.1.16, 2.7.1.47
   ATP + D-Ribulose <=> ADP + H+ + D-Ribulose5-phosphate  (cytosol_0)
   Genes: fig|469381.5.peg.1481

2. L Arabinose aldose ketose isomerase, EC 5.3.1.4
   L-Arabinose <=> L-Ribulose  (cytosol_0)
   Genes: fig|469381.5.peg.219

3. D xylose aldose ketose isomerase, EC 5.3.1.5
   Xylose <=> D-Lyxulose  (cytosol_0)
   Genes: fig|469381.5.peg.54

4. UTP:alpha-D-glucose-1-phosphate uridylyltransferase, EC 2.7.7.9
   UTP + Glucose-1-phosphate <=> PPi + UDP-glucose  (cytosol_0)
   Genes: fig|469381.5.peg.2009

5. UDP glucose NAD 6 oxidoreductase, EC 1.1.1.22
   H2O + 2 NAD + UDP-glucose <=> 2 NADH + 3 H+ + UDPglucuronate  (cytosol_0)
   Genes: (fig|469381.5.peg.2130) or (fig|469381.5.peg.213)

6. 2-Dehydro-3-deoxy-D-gluconate:NAD+ 5-oxidoreductase, EC 1.1.1.125, 1.1.1.127
   NAD + 2-keto-3-deoxygluconate <=> NADH + H+ + 2,5-Diketo-3-deoxy-D-gluconate  (cytosol_0)
   Genes: fig|469381.5.peg.2105

Genes: fig|469381.5.peg.2130, fig|469381.5.peg.213, fig|469381.5.peg.1481, fig|469381.5.peg.219, fig|469381.5.peg.54, fig|469381.5.peg.2009, fig|469381.5.peg.2105